Caulobacter crescentus CB15 (ModelSEED/ProjectNotebooks): Starch and sucrose metabolism
Organism: Caulobacter vibrioides CB15
3 reactions and 9 genes.
The model file names no subsystems; reactions are grouped by the subsystem or pathway that their identifiers have in BiGG, VMH, KEGG or MetaCyc, so a group may be only a fragment of its pathway.

1. beta-D-Glucoside glucohydrolase, EC 3.2.1.21
   H2O + CELB <-> 2 beta-D-Glucose  (cytosol)
   Genes: peg_794 or peg_3028 or peg_2037 or peg_1744 or peg_964

2. alpha-D-Glucoside glucohydrolase, EC 3.2.1.20
   Maltose + H2O <-> 2 D-Glucose  (cytosol)
   Genes: peg_793 or peg_2269 or peg_2268 or peg_786

3. 1,4-beta-D-Glucan glucohydrolase, EC 3.2.1.21, 3.2.1.74
   H2O + CELB <-> 2 D-Glucose  (cytosol)
   Genes: peg_3028 or peg_1744 or peg_964

Genes: peg_794, peg_3028, peg_2037, peg_1744, peg_964, peg_793, peg_2269, peg_2268, peg_786